Model Exported from COBRA Toolbox (hongzhonglu/yeast_GEM_multi_omics_analysis): Glutathione metabolism
Organism: Saccharomyces cerevisiae S288C
16 reactions and 23 genes.

1. hydrogen peroxide reductase (thioredoxin)
   H+ + hydrogen peroxide + TRX1 => 2 H2O + TRX1 disulphide  (cytoplasm)
   Genes: (TRX2 and AHP1) or (TRX1 and AHP1)
   Note: MetaNetX ID curated (PR #220) | model.S(608,437) curated (PR #222)

2. thioredoxin reductase (NADPH)
   NADPH + TRX1 disulphide => NADP(+) + TRX1  (cytoplasm)
   Genes: (TRR1 and TRX2) or (TRR1 and TRX1) or TRR1
   Note: alternative MetaNetX ID MNXR137353 (PR #220) | model.S(601,796) curated (PR #222)

3. Glutathione S-transferase 1 (EC 2.5.1.18) (GST-I)
   RX + glutathione <=> HX + R-S-glutathione  (cytoplasm)
   Genes: GTT1
   Note: added after new annotation (PR #142) | MetaNetX ID curated (PR #220)

4. Cys-Gly metallodipeptidase DUG1 (EC 3.4.13.-) (Deficient in utilization of glutathione protein 1) (GSH degradosomal complex subunit DUG1)
   H2O + R-S-Cysteinylglycine <=> L-glycine + S-Substituted L-cysteine  (cytoplasm)
   Genes: DUG1
   Note: added after new annotation (PR #142)

5. glutathione synthetase
   ATP + L-gamma-glutamyl-L-cysteine + L-glycine => ADP + glutathione + H+ + phosphate  (cytoplasm)
   Genes: GSH2

6. glutathione peridoxase
   2 glutathione + hydrogen peroxide => glutathione disulfide + 2 H2O  (cytoplasm)
   Genes: URE2 or GPX2 or GRX1 or GRX2 or HYR1 or GPX1
   Note: rxnDirection curated (PR #227)

7. glutathione oxidoreductase
   glutathione disulfide + H+ + NADPH => 2 glutathione + NADP(+)  (cytoplasm)
   Genes: (GRX1 and GLR1) or (GRX3 and GLR1) or (GRX2 and GLR1) or (GRX4 and GLR1)

8. Glutathione-specific gamma-glutamylcyclotransferase (Gamma-GCG) (EC 4.3.2.-)
   glutathione => L-cysteinylglycine + 5-oxo-L-proline  (cytoplasm)
   Genes: GCG1
   Note: added after new annotation (PR #142)

9. L-cysteinylglycine dipeptidase
   H2O + L-cysteinylglycine <=> L-cysteine + L-glycine  (cytoplasm)
   Genes: DUG1
   Note: added after new annotation (PR #142)

10. gamma-glutamylcysteine synthetase
   ATP + L-cysteine + L-glutamate => ADP + H+ + L-gamma-glutamyl-L-cysteine + phosphate  (cytoplasm)
   Genes: GSH1

11. Deaminated glutathione amidase (dGSH amidase) (EC 3.5.1.-) (Nitrilase homolog 1)
   H2O + N-(4-oxoglutarate)-L-cysteinylglycine <=> 2-oxoglutarate + L-cysteinylglycine  (cytoplasm)
   Genes: NIT2
   Note: added after new annotation (PR #142)

12. Deaminated glutathione amidase (dGSH amidase) (EC 3.5.1.-) (Nitrilase homolog 1)
   H2O + N-(4-oxoglutarate)-L-cysteinylglycine <=> 2-oxoglutarate + L-cysteinylglycine  (cytoplasm)
   Genes: NIT2
   Note: added after new annotation (PR #142)

13. glutathione oxidoreductase
   glutathione disulfide + H+ + NADPH => 2 glutathione + NADP(+)  (cytoplasm)
   Genes: GRX5 and GLR1

14. glutathione peroxidase, mitochondria
   2 glutathione + hydrogen peroxide => glutathione disulfide + 2 H2O  (cytoplasm)
   Genes: GRX5
   Note: rxnDirection curated (PR #227)

15. hydrogen peroxide reductase (thioredoxin)
   H+ + hydrogen peroxide + TRX1 => 2 H2O + TRX1 disulphide  (cytoplasm)
   Genes: PRX1 and TRX3
   Note: MetaNetX ID curated (PR #220) | model.S(606,436) curated (PR #222)

16. thioredoxin reductase (NADPH)
   NADPH + TRX1 disulphide => NADP(+) + TRX1  (cytoplasm)
   Genes: (TRX3 and TRR2) or (TRX3 and GLR1)
   Note: alternative MetaNetX ID MNXR137353 (PR #220) | model.S(606,797) curated (PR #222)